One subsystem of AGORA2 Escherichia coli 10 0821, a genome-scale metabolic model of Escherichia coli 10 0821, version 2.01: 32 reactions and 37 genes.

- 2 isobutyryl-CoA(4-) + O2 => 2 2-Methylprop-2-enoyl-CoA + 2 H2O in the cytosol. acyl-CoA dehydrogenase (Isobutiryl-CoA) (EC 1.3.8.1), encoded by BD73_RS21315.
- L-leucine <=> (3R)-beta-Leucine in the cytosol. (2S)-alpha-Leucine 2,3-aminomutase, encoded by BD73_RS10055.
- (R)-2,3-Dihydroxy-3-methylbutanoate => 3-methyl-2-oxobutanoate + H2O in the cytosol. dihydroxy-acid dehydratase (2,3-dihydroxy-3-methylbutanoate) (EC 4.2.1.9), encoded by 1005469.3.4513.peg.
- 3-Carboxy-3-hydroxy-4-methylpentanoate + CoA + H+ <=> 3-methyl-2-oxobutanoate + Acetyl-CoA + H2O in the cytosol. 3-methyl-2-oxobutanoate synthase (EC 2.3.3.13, 4.1.3.12), encoded by 1005469.3.300.peg.
- 2-Oxoglutarate + L-valine <=> 3-methyl-2-oxobutanoate + L-glutamate in the cytosol. Valine Transaminase (EC 2.6.1.42, 2.6.1.6), encoded by 1005469.3.4512_18.peg.
- Pyruvate + L-valine <=> 3-methyl-2-oxobutanoate + L-alanine in the cytosol. Valine-pyruvate aminotransferase, reversible (EC 2.6.1.66), encoded by 1005469.3.5149.peg.
- 2-Oxoglutarate + L-isoleucine <=> 3-methyl-2-oxopentanoate + L-glutamate in the cytosol. Isoleucine Transaminase (EC 2.6.1.42), encoded by 1005469.3.4512_18.peg.
- 3-methyl-2-oxopentanoate + CoA + NAD+ => 2-methylbutanoyl-CoA(4-) + CO2 + NADH in the cytosol. 2-oxoisovalerate dehydrogenase (acylating; 3-methyl-2-oxopentanoate) (EC 1.2.1.25), no gene assigned.
- 2 2-methylbutanoyl-CoA(4-) + O2 => 2 2-methylcrotonoyl-CoA(4-) + 2 H2O in the cytosol. (S)-2-methylbutanoyl-CoA:oxygen 2,3-oxidoreductase (EC 1.3.8.1), encoded by BD73_RS21315.
- 2-Oxoglutarate + L-leucine <=> 4-methyl-2-oxopentanoate + L-glutamate in the cytosol. Leucine Transaminase (EC 2.6.1.42, 2.6.1.6, 2.6.1.67), encoded by 1005469.3.4512_18.peg.
- 4-methyl-2-oxopentanoate + CoA + NAD+ <=> CO2 + Isovaleryl-CoA + NADH in the cytosol. 2-oxoisovalerate dehydrogenase (acylating; 4-methyl-2-oxopentaoate) (EC 1.2.1.25), no gene assigned.
- 3-hydroxy-2-methylpropanoate + NAD+ => 2-methyl-3-oxopropanoate + H+ + NADH in the cytosol. 3 hydroxyisobutyrate dehydrogenase (EC 1.1.1.31), encoded by BD73_RS09705 or BD73_RS02875.
- D-erythro-3-Methylmalate + NAD+ => 2-Oxobutanoate + CO2 + NADH in the cytosol. (2R,3S)-3-methylmalate:NAD+ oxidoreductase, encoded by 1005469.3.299.peg.
- 2-Oxobutanoate + Hydroxy ethyl Thiamin diphosphate <=> (S)-2-Aceto-2-hydroxybutanoate + Thiamine diphosphate in the cytosol. (S)-2-Aceto-2-hydroxybutanoate pyruvate-lyase (carboxylating) (EC 2.2.1.6), encoded by 1005469.3.304_6.peg or 1005469.3.305_7.peg or 1005469.3.4413_7.peg or 1005469.3.4414_6.peg or 1005469.3.4510_6.peg or 1005469.3.4511_7.peg.
- (S)-2-Aceto-2-hydroxybutanoate <=> (R)-3-Hydroxy-3-methyl-2-oxopentanoate in the cytosol. (S)-2-Aceto-2-hydroxybutanoate isomerase (EC 1.1.1.86, 5.4.99.3), encoded by (BD73_RS03220 or WP_001301798.1) or (BD73_RS03220 or WP_001301798.1).
- (R)-2,3-Dihydroxy-3-methylpentanoate + NADP+ <=> (R)-3-Hydroxy-3-methyl-2-oxopentanoate + H+ + NADPH in the cytosol. (R)-2,3-Dihydroxy-3-methylpentanoate:NADP+ oxidoreductase (EC 1.1.1.86), encoded by (BD73_RS03220 or WP_001301798.1) or (WP_001301798.1 or BD73_RS03220).
- (S)-2-Aceto-2-hydroxybutanoate + H+ + NADPH <=> (R)-2,3-Dihydroxy-3-methylpentanoate + NADP+ in the cytosol. ketol-acid reductoisomerase (2-Acetolactate) (EC 1.1.1.86), encoded by 1005469.3.4516.peg.
- (R)-2,3-Dihydroxy-3-methylpentanoate => 3-methyl-2-oxopentanoate + H2O in the cytosol. Dihydroxy-acid dehydratase (2,3-dihydroxy-3-methylpentanoate) (EC 4.2.1.9), encoded by 1005469.3.4513.peg.
- H+ + Pyruvate + Thiamine diphosphate => CO2 + Hydroxy ethyl Thiamin diphosphate in the cytosol. pyruvatethiamin diphosphate acetaldehydetransferase (EC 2.2.1.6), encoded by ((BD73_RS22125 or WP_001301948.1 or BD73_RS03245 or BD73_RS03730) and (BD73_RS22130 or BD73_RS03725 or BD73_RS03250)) or (WP_000003820.1 or BD73_RS21960) or (WP_000168421.1 or WP_000751612.1).
- (S)-2-Acetolactate + Thiamine diphosphate <=> Hydroxy ethyl Thiamin diphosphate + Pyruvate in the cytosol. 2-Acetolactate pyruvate-lyase (carboxylating) (EC 2.2.1.6), encoded by 1005469.3.304_6.peg or 1005469.3.305_7.peg or 1005469.3.4413_7.peg or 1005469.3.4414_6.peg or 1005469.3.4510_6.peg or 1005469.3.4511_7.peg.
- H+ + 2 Pyruvate => (S)-2-Acetolactate + CO2 in the cytosol. acetolactate synthase (EC 2.2.1.6), encoded by WP_000168421.1 or WP_000751612.1.
- (S)-2-Acetolactate <=> 2-Oxo-3-hydroxyisovalerate in the cytosol. (S)-2-Acetolactate isomerase (EC 5.4.99.3, 1.1.1.86), encoded by 1005469.3.4516.peg.
- (R)-2,3-Dihydroxy-3-methylbutanoate + NADP+ <=> 2-Oxo-3-hydroxyisovalerate + H+ + NADPH in the cytosol. ketol-acid reductoisomerase (2,3-dihydroxy-3-methylbutanoate) (EC 1.1.1.86), encoded by 1005469.3.4516.peg.
- (R)-2,3-Dihydroxy-3-methylbutanoate + NADP+ <=> (S)-2-Acetolactate + H+ + NADPH in the cytosol. ketol-acid reductoisomerase (2,3-dihydroxy-3-methylbutanoate) (EC 1.1.1.86), encoded by 1005469.3.4516.peg.
- S-Acetyldihydrolipoamide + Thiamine diphosphate => Hydroxy ethyl Thiamin diphosphate + lipoamide in the cytosol. Lipoamide synthase (EC 1.2.4.1), encoded by BD73_RS21960 or WP_000003820.1.
- 3-Carboxy-2-hydroxy-4-methylpentanoate + NAD+ <=> 3-Carboxy-4-methyl-2-oxopentanoate + H+ + NADH in the cytosol. 3-isopropylmalate dehydrogenase (EC 1.1.1.85), encoded by 1005469.3.299.peg.
- 3-Carboxy-4-methyl-2-oxopentanoate + H+ => 4-methyl-2-oxopentanoate + CO2 in the cytosol. 2-Oxo-4-methyl-3-carboxypentanoate decarboxylation (EC 1.1.1.85), no gene assigned.
- 3-Carboxy-2-hydroxy-4-methylpentanoate <=> 2-Isopropylmaleate + H2O in the cytosol. 3-isopropylmalate dehydratase (EC 4.2.1.33), encoded by 1005469.3.297_16.peg or 1005469.3.298_15.peg.
- 2-Isopropylmaleate + H2O <=> 3-Carboxy-3-hydroxy-4-methylpentanoate in the cytosol. 2-isopropylmalate hydratase (EC 4.2.1.33), encoded by 1005469.3.297_16.peg or 1005469.3.298_15.peg.
- 2-methylacetoacetyl-CoA(4-) + CoA => Acetyl-CoA + Propanoyl-CoA in the cytosol. 2-Methylacetyl-CoA thiolase (EC 2.3.1.16), encoded by WP_000531969.1 or WP_000438736.1 or BD73_RS02880 or BD73_RS09700.
- H+ + (S)-methylmalonyl-CoA(5-) => CO2 + Propanoyl-CoA in the cytosol. Methylmalonyl Coenzyme A Decarboxylase (EC 4.1.1.9), encoded by BD73_RS06995 or WP_000122080.1.
- L-erythro-3-Methylmalyl-CoA <=> H2O + H+ + Mesaconyl-CoA in the cytosol. (2R,3S)-2-methylmalyl-CoA hydro-lyase (2-methylfumaryl-CoA-forming), encoded by BD73_RS09705 or BD73_RS02875.

Genes: BD73_RS03220, WP_001301798.1, 1005469.3.300.peg, 1005469.3.304_6.peg, 1005469.3.305_7.peg, 1005469.3.4413_7.peg, 1005469.3.4414_6.peg, 1005469.3.4510_6.peg, 1005469.3.4511_7.peg, WP_000168421.1, WP_000751612.1, BD73_RS22125, WP_001301948.1, BD73_RS03245, BD73_RS03730, BD73_RS22130, BD73_RS03725, BD73_RS03250, WP_000003820.1, BD73_RS21960, BD73_RS21315, 1005469.3.4516.peg, BD73_RS10055, 1005469.3.4513.peg, BD73_RS09705, BD73_RS02875, 1005469.3.4512_18.peg, 1005469.3.299.peg, 1005469.3.297_16.peg, 1005469.3.298_15.peg, WP_000531969.1, WP_000438736.1, BD73_RS02880, BD73_RS09700, BD73_RS06995, WP_000122080.1, 1005469.3.5149.peg

Subsystem: Valine, leucine, and isoleucine metabolism